Transport of unknown mechanism in an organism or community that the file does not name
Subsystem of SRR9275399.asm1 (Gibbons-Lab/2021_microbiome_course_data), a genome-scale metabolic model of an organism or community that the file does not name. It holds 8 reactions and 1 gene.
The model file names no subsystems; reactions are grouped by the subsystem or pathway that their identifiers have in BiGG, VMH, KEGG or MetaCyc, so a group may be only a fragment of its pathway.

reaction | equation | compartment | EC | gene rule | PMID
Acetamide transport, extracellular | Acetamide [extracellular space] => Acetamide [cytosol] | several | - | - | -
AM2Et | 2-Aminoethylphosphonate [extracellular space] => 2-Aminoethylphosphonate [cytosol] | several | - | - | -
Release of biotin across the basolatral membrane | Biotin [cytosol] <=> Biotin [extracellular space] | several | - | - | -
DH23t | 2,3-Dihydroxybenzoate [cytosol] + H+ [cytosol] => 2,3-dihydroxybenzoate [extracellular space] | several | - | - | -
DHPt | 4,5-dihydroxy-2,3-pentanedione [cytosol] => 4,5-dihydroxy-2,3-pentanedione [extracellular space] | several | - | - | -
HAMt | Hydroxylamine [extracellular space] => Hydroxylamine [cytosol] | several | - | - | -
IBTOLt | Isobutanol [cytosol] => Isobutanol [extracellular space] | several | - | - | -
Inorganic phosphate exchange, diffusion | Phosphate [cytosol] => Phosphate [extracellular space] | several | - | k79_217_99 | -